Escherichia coli str. K-12 substr. MG1655 (brsynth/rpExtractSink): Transport, Lysosomal
Organism: Escherichia coli K-12
4 reactions and 5 genes.
The model file names no subsystems; reactions are grouped by the subsystem or pathway that their identifiers have in BiGG, VMH, KEGG or MetaCyc, so a group may be only a fragment of its pathway.

- N-acetyl-D-glucosamine [periplasmic space] <-> N-acetyl-D-glucosamine [extracellular region]. RB6F2742F, encoded by OMPC_ECOLI or OMPF_ECOLI or OMPN_ECOLI or PHOE_ECOLI. MetaNetX MNXR95252.
- hypoxanthine [periplasmic space] <-> hypoxanthine [extracellular region]. RB757D863, encoded by OMPC_ECOLI or OMPF_ECOLI or OMPN_ECOLI or PHOE_ECOLI. MetaNetX MNXR100749.
- hypoxanthine [periplasmic space] <-> hypoxanthine [cytoplasm]. RC050E8F5, no gene assigned. MetaNetX MNXR100749.
- H(+) [periplasmic space] + N-acetylneuraminate [periplasmic space] -> H(+) [cytoplasm] + N-acetylneuraminate [cytoplasm]. RF8D49D22, encoded by NANT_ECOLI. Rhea 28987, 28988; MetaNetX MNXR95291.